AGORA2 Enterococcus faecalis SF26630: Heme synthesis
Organism: Enterococcus faecalis SF26630
7 reactions and 2 genes.

reaction | equation | compartment | EC | gene rule | PMID
Ferrochelatase, Cytosol | Fe2+ + Protoporphyrin -> 2 proton + Protoheme | cytosol | - | UCE_RS13565 | -
glutamate-1-semialdehyde aminotransferase | L-Glutamate 1-semialdehyde <-> 5-Amino-4-oxopentanoate | cytosol | 5.4.3.8 | - | -
Porphobilinogen Synthase | 2 5-Amino-4-oxopentanoate -> 2 Water + proton + Porphobilinogen | cytosol | 4.2.1.24 | - | -
Hydroxymethylbilane Synthase | Water + 4 Porphobilinogen -> Hydroxymethylbilane + 4 Ammonium | cytosol | 2.5.1.61, 4.3.1.8 | - | -
Uroporphyrinogen-Iii Synthase | Hydroxymethylbilane -> Water + Uroporphyrinogen III | cytosol | 4.2.1.75 | - | -
Uroporphyrinogen Decarboxylase (Uroporphyrinogen Iii) | 4 proton + Uroporphyrinogen III -> 4 Carbon dioxide + Coproporphyrinogen III | cytosol | 4.1.1.37 | - | -
Coproporphyrinogen Oxidase (O2 Required) | Coproporphyrinogen III + 2 proton + O2 -> 2 Carbon dioxide + 2 Water + Protoporphyrinogen IX | cytosol | 1.3.3.3 | UCE_RS10650 | -